Generated from BioCyc Pathway/Genome Database (SystemsBioinformatics/pub-data): DHGLUCONATE-PYR-CAT-PWY, GLUCOSE1PMETAB-PWY
Organism: Pseudomonas putida KT2440
4 reactions and 2 genes.

1. RXN0-6373-Glucopyranose/UBIQUINONE-8//GLC-D-LACTONE/CPD-9956.51., EC 1.1.5.2
   ubiquinone-8 [CCO-PM-BAC-NEG] + D-glucopyranose [CCO-OUT] => D-glucono-1,5-lactone [CCO-OUT] + ubiquinol-8 [CCO-PM-BAC-NEG]
   Genes: PP_1444
   Note: BIOCYC: RXN0-6373

2. RXN0-6373-ALPHA-GLUCOSE/UBIQUINONE-8//GLC-D-LACTONE/CPD-9956.51., EC 1.1.5.2
   ubiquinone-8 [CCO-PM-BAC-NEG] + alpha-D-glucopyranose [CCO-OUT] => D-glucono-1,5-lactone [CCO-OUT] + ubiquinol-8 [CCO-PM-BAC-NEG]
   Genes: PP_1444
   Note: BIOCYC: RXN0-6373

3. RXN0-6373-GLC/UBIQUINONE-8//GLC-D-LACTONE/CPD-9956.41., EC 1.1.5.2
   ubiquinone-8 [CCO-PM-BAC-NEG] + beta-D-glucopyranose [CCO-OUT] => D-glucono-1,5-lactone [CCO-OUT] + ubiquinol-8 [CCO-PM-BAC-NEG]
   Genes: PP_1444
   Note: BIOCYC: RXN0-6373

4. D-Glucono-1,5-lactone lactonohydrolase (GLUCONOLACT-RXN), EC 3.1.1.17
   D-glucono-1,5-lactone + H2O => D-gluconate + H+  (CCO-CYTOSOL)
   Genes: PP_1170
   Note: BIOCYC: GLUCONOLACT-RXN

Genes: PP_1444, PP_1170